One subsystem of DP (cumbof/muODE), a genome-scale metabolic model of an organism or community that the file does not name: 9 reactions and 1 gene.

1. D-Fructose 6-phosphate:D-glyceraldehyde-3-phosphate glycolaldehyde transferase, EC 2.2.1.1
   D-fructose-6-phosphate + Glyceraldehyde3-phosphate ⇌ D-Xylulose5-phosphate + D-Erythrose4-phosphate  (cytosol)
   Genes: DS996359_1_610

2. Sedoheptulose-7-phosphate:D-glyceraldehyde-3-phosphate glycolaldehyde transferase, EC 2.2.1.1
   Glyceraldehyde3-phosphate + Sedoheptulose7-phosphate ⇌ ribose-5-phosphate + D-Xylulose5-phosphate  (cytosol)
   Genes: DS996359_1_610

3. sedoheptulose-7-phosphate:D-glyceraldehyde-3-phosphate glycolaldehydetransferase, EC 2.2.1.1
   ribose-5-phosphate + Aminofructose 6-phosphate ⇌ Sedoheptulose7-phosphate + Iminoerythrose 4-phosphate  (cytosol)
   Genes: DS996359_1_610

4. D-Sedoheptulose-7-phosphate:thiamin diphosphate glycolaldehydetransferase, EC 2.2.1.1
   TPP + Sedoheptulose7-phosphate ⇌ ribose-5-phosphate + 2-(1,2-Dihydroxyethyl)-TPP  (cytosol)
   Genes: DS996359_1_610

5. D-xylulose-5-phosphate:thiamin diphosphate glycolaldehydetransferase, EC 2.2.1.1
   TPP + D-Xylulose5-phosphate ⇌ Glyceraldehyde3-phosphate + 2-(1,2-Dihydroxyethyl)-TPP  (cytosol)
   Genes: DS996359_1_610

6. Sedoheptulose-7-phosphate:D-glyceraldehyde-3-phosphate glycolaldehyde transferase, EC 2.2.1.1
   Glyceraldehyde3-phosphate + Sedoheptulose7-phosphate ⇌ D-Xylulose5-phosphate + alpha-D-Ribose 5-phosphate  (cytosol)
   Genes: DS996359_1_610

7. beta-D-Fructose 6-phosphate:D-glyceraldehyde-3-phosphate glycolaldehyde transferase, EC 2.2.1.1
   Glyceraldehyde3-phosphate + 6-O-phosphonato-beta-D-fructofuranose ⇌ D-Xylulose5-phosphate + D-Erythrose4-phosphate  (cytosol)
   Genes: DS996359_1_610

8. sedoheptulose-7-phosphate:D-glyceraldehyde-3-phosphate glycolaldehydetransferase, EC 2.2.1.1
   Aminofructose 6-phosphate + alpha-D-Ribose 5-phosphate ⇌ Sedoheptulose7-phosphate + Iminoerythrose 4-phosphate  (cytosol)
   Genes: DS996359_1_610

9. D-Sedoheptulose-7-phosphate:thiamin diphosphate glycolaldehydetransferase, EC 2.2.1.1
   TPP + Sedoheptulose7-phosphate ⇌ 2-(1,2-Dihydroxyethyl)-TPP + alpha-D-Ribose 5-phosphate  (cytosol)
   Genes: DS996359_1_610

Subsystem: pentose phosphate pathway (non-oxidative branch)